# Cardiolipin Biosynthesis CL(15:0/17:0/a-17:0/i-20:0) (SMP0205036)

Organism: Homo sapiens
Category: Metabolic

## Description
Cardiolipin (CL) is an important component of the inner mitochondrial membrane where it constitutes about 20% of the total lipid composition. It is essential for the optimal function of numerous enzymes that are involved in mitochondrial energy metabolism (Wikipedia). Cardiolipin biosynthesis occurs mainly in the mitochondria, but there also exists an alternative synthesis route for CDP-diacylglycerol that takes place in the endoplasmic reticulum. This second route may supplement this pathway. All membrane-localized enzymes are coloured dark green in the image. First, dihydroxyacetone phosphate (or glycerone phosphate) from glycolysis is used by the cytosolic enzyme glycerol-3-phosphate dehydrogenase [NAD(+)] to synthesize sn-glycerol 3-phosphate. Second, the mitochondrial outer membrane enzyme glycerol-3-phosphate acyltransferase esterifies an acyl-group to the sn-1 position of sn-glycerol 3-phosphate to form 1-acyl-sn-glycerol 3-phosphate (lysophosphatidic acid or LPA). Third, the enzyme 1-acyl-sn-glycerol-3-phosphate acyltransferase converts LPA into phosphatidic acid (PA or 1,2-diacyl-sn-glycerol 3-phosphate) by esterifying an acyl-group to the sn-2 position of the glycerol backbone. PA is then transferred to the inner mitochondrial membrane to continue cardiolipin synthesis. Fourth, magnesium-dependent phosphatidate cytidylyltransferase catalyzes the conversion of PA into CDP-diacylglycerol. Fifth, CDP-diacylglycerol--glycerol-3-phosphate 3-phosphatidyltransferase synthesizes phosphatidylglycerophosphate (PGP). Sixth, phosphatidylglycerophosphatase and protein-tyrosine phosphatase dephosphorylates PGP to form phosphatidylglycerol (PG). Last, cardiolipin synthase catalyzes the synthesis of cardiolipin by transferring a phosphatidyl group from a second CDP-diacylglycerol to PG. It requires a divalent metal cation cofactor.

## Proteins
Glycerol-3-phosphate dehydrogenase [NAD(+)], cytoplasmic (GPD1, P21695); 1-Acyl-sn-glycerol-3-phosphate acyltransferase epsilon (AGPAT5, Q9NUQ2); Phosphatidate cytidylyltransferase 2 (CDS2, O95674); CDP-diacylglycerol--glycerol-3-phosphate 3-phosphatidyltransferase, mitochondrial (PGS1, Q32NB8); Phosphatidylglycerophosphatase and protein-tyrosine phosphatase 1 (PTPMT1, Q8WUK0); Cardiolipin synthase (CRLS1, Q9UJA2); Glycerol-3-phosphate acyltransferase

## Genes in the diagram
GPAM

## Metabolites
CDP-DG(a-17:0/i-20:0); Coenzyme A; Cytidine monophosphate; Cytidine triphosphate; Dihydroxyacetone phosphate; Glycerol 3-phosphate; Heptadecanoyl-CoA; Hydrogen Ion; LysoPA(15:0/0:0); NAD; NADH; Pentadecanoyl-CoA; PG(16:0/16:0); Phosphate; Pyrophosphate; Water

## Reactions among these elements
1. Dihydroxyacetone phosphate + NADH => Glycerol 3-phosphate + NAD; enzyme: Glycerol-3-phosphate dehydrogenase [NAD(+)], cytoplasmic (GPD1)
2. Pentadecanoyl-CoA + Glycerol 3-phosphate => Coenzyme A + LysoPA(15:0/0:0); enzyme: Glycerol-3-phosphate acyltransferase (GPAM), glycerol-3-phosphate acyltransferase

## References
PMID 16678169, PMID 21173190, PMID 22409430, PMID 16460752, PMID 24549054, PMID 7772607, PMID 14702039, PMID 17974005